Exchange and demand reactions in Escherichia coli str. K-12 substr. MG1655
Subsystem of trp_ana (SBRG/MetPath), a genome-scale metabolic model of Escherichia coli str. K-12 substr. MG1655. It holds 323 reactions.

Boundary reactions, extracellular space, leaves the system: (R)-Propane-1,2-diol; (S)-Propane-1,2-diol; 1,4-alpha-D-glucan; 1,5-Diaminopentane; 2',3'-Cyclic AMP; 2',3'-Cyclic CMP; 2',3'-Cyclic GMP; 2',3'-Cyclic UMP; 2,3-diaminopropionate; Meso-2,6-Diaminoheptanedioate; 2-Dehydro-3-deoxy-D-gluconate; 3,4-Dihydroxyphenylacetaldehyde; 3'-AMP; 3'-cmp; 3'-GMP; 3-hydroxycinnamic acid; 3-Hydroxypropanoate; 3-(3-hydroxy-phenyl)propionate; 3'-UMP; 4-Aminobutanoate; 4-Hydroxyphenylacetaldehyde; 5-Dehydro-D-gluconate; 5-Methylthio-D-ribose; L-alanine-D-glutamate; L-alanine-D-glutamate-meso-2,6-diaminoheptanedioate; L-alanine-D-glutamate-meso-2,6-diaminoheptanedioate-D-alanine; L-alanine-L-glutamate; Acetate; Acetoacetate; Acetaldehyde; N-Acetyl-D-galactosamine; N-Acetyl-D-galactosamine 1-phosphate; N-Acetyl-D-glucosamine; N-Acetyl-D-glucosamine 1-phosphate; N-Acetyl-D-mannosamine; N-Acetylmuramate; N-Acetylneuraminate; 4-Amino-4-deoxy-L-arabinose modified core oligosaccharide lipid A; O-Acetyl-L-serine; Adenine; Adenosine; Adenosylcobalamin; Silver; Agmatine; 2-Oxoglutarate; Beta-Alanine; D-Alanine; L-Alanine; D-Alanyl-D-alanine; D-Allose; Allantoin; AMP; N-Acetyl-D-glucosamine(anhydrous)N-Acetylmuramic acid; L-Arabinose; Arbutin; Aerobactin minus Fe3; Aerobactin; L-Arginine; L-Ascorbate; L-Asparagine; Arsenite; L-Aspartate; Biotin; Butyrate (n-C4:0); Butanesulfonate; Cobinamide; Cadmium; Cys-Gly; Choline; N,N'-diacetylchitobiose; Citrate; Chloramphenicol; CMP; Core oligosaccharide lipid A; Core oligosaccharide lipid A diphosphate; Coprogen; Coprogen unloaded (no Fe(III)); L-Carnitine; D-Carnitine; Cytosine; Cu+; Hydrogen cyanide; Cyanate; D-Cysteine; L-Cysteine; Cytidine; Deoxyadenosine; DAMP; Decanoate (n-C10:0); DCMP; Deoxycytidine; Dodecanoate (n-C12:0); DGMP; Deoxyguanosine; Dihydroxyacetone; DIMP; Deoxyinosine; Dimethyl sulfide; Dimethyl sulfoxide; Dopamine; Doxorubicin; DTMP; DUMP; Deoxyuridine; (enterobacterial common antigen)x4 core oligosaccharide lipid A; Phosphoethanolamine KDO(2)-lipid (A); Enterochelin; Ethanolamine; Ethanesulfonate; Ethanol; D-Fructose 6-phosphate; Formaldehyde; Fe(III)dicitrate; Ferric 2,3-dihydroxybenzoylserine; Fe(III)hydroxamate; Fe(III)hydoxamate, unloaded; Ferrichrome; Ferrichrome minus Fe(III); Fe-enterobactin; Ferroxamine; Ferroxamine minus Fe(3); Formate; D-Fructose; Fructoselysine; D-Fructuronate; L-Fucose; Fumarate; Fusidic acid; D-Glucose 1-phosphate; Sn-Glycero-3-phosphocholine; Sn-Glycero-3-phosphoethanolamine; Glycerophosphoglycerol; Sn-Glycero-3-phospho-1-inositol; Glycerophosphoserine; D-Glucose 6-phosphate; D-Galactose; Beta D-Galactose; Alpha-D-Galactose 1-phosphate; D-Galactarate; D-Galactonate; L-Galactonate; Galactitol; D-Galacturonate; D-Glucosamine; D-Glucosamine 6-phosphate; Gamma-butyrobetaine; GDP; D-Gluconate; D-Glucarate; D-Glucuronate.

Boundary reactions, extracellular space, leaves the system: D-Glucuronate 1-phosphate; L-Glutamine; L-Glutamate; Glycine; D-Glyceraldehyde; Glycine betaine; Glycerol; (R)-Glycerate; Glycerol 2-phosphate; Glycerol 3-phosphate; Glycolate; GMP; Guanosine; Oxidized glutathione; Reduced glutathione; GTP; Guanine; H2; Hydrogen peroxide; Hydrogen sulfide; Hepta-acylated core oligosaccharide lipid A (E. coli); Hepta-acylated KDO(2)-lipid (A); Hexadecanoate (n-C16:0); Hexadecenoate (n-C16:1); Hg2+; L-Histidine; L-Homoserine; Hexanoate (n-C6:0); Hypoxanthine; L-Idonate; L-Isoleucine; IMP; Indole; Myo-Inositol; Inosine; Isethionic acid; KDO(2)-lipid IV(A); D-Lactate; L-Lactate; Lactose; L-Leucine; KDO(2)-lipid (A); Cold adapted KDO(2)-lipid (A); Lipoate; L-Lysine; L-Lyxose; D-Malate; L-Malate; Maltose; Maltohexaose; Maltopentaose; Maltotriose; Maltotetraose; D-Mannose; D-Mannose 6-phosphate; 2(alpha-D-Mannosyl)-D-glycerate; Melibiose; Methanol; D-Methionine; L-Methionine; L-methionine-R-sulfoxide; L-Methionine Sulfoxide; Minocycline; Myo-Inositol hexakisphosphate; S-Methyl-L-methionine; D-Mannitol; Methanesulfonate; Nitrous oxide; Nicotinate; NMN; Nitric oxide; Nitrite; Nitrate; Novobiocin; (O16 antigen)x4 core oligosaccharide lipid A; Superoxide anion; Octadecanoate (n-C18:0); Octadecenoate (n-C18:1); Octanoate (n-C8:0); Ornithine; Orotate; Phenylacetaldehyde; Phenethylamine; L-Phenylalanine; Protoheme; (R)-Pantothenate; Propionate (n-C3:0); Propanal; Phenylpropanoate; Phosphonate; L-Proline; L-Prolinylglycine; Psicoselysine; O-Phospho-L-serine; Putrescine; Pyridoxamine; Pyridoxal; Pyridoxine; Pyruvate; Quinate; Alpha-D-Ribose 5-phosphate; Rifampin; D-Ribose; L-Rhamnose; D-Sorbitol; D-Serine; L-Serine; Shikimate; Sulfur dioxide; Sulfite; Spermidine; Succinate; Sucrose; Sulfoacetate; D-tartrate; L-tartrate; Taurine; Thiocyanate; Thiamin; L-Threonine; L-Threonine O-3-phosphate; Thymine; Thymidine; Trimethylamine; Trimethylamine N-oxide; Trehalose; Thiosulfate; Tetradecanoate (n-C14:0); Tetradecenoate (n-C14:1); Tetracycline; Tyramine; L-Tyrosine; Phosphotyrosine; UDP-N-acetyl-D-glucosamine; UDP-N-acetyl-D-galactosamine; UDPglucose; UDPgalactose; UDP-D-glucuronate; UMP; Uracil; Urea; Uridine; L-Valine; Xanthine; Xanthosine 5'-phosphate; Xanthosine; D-Xylose; L-Xylulose.

Boundary reactions, extracellular space, both ways: Calcium; Cob(I)alamin; Chloride; CO2; Co2+; Cu2+; Fe2+; Fe3+; H+; H2O; Potassium; Magnesium; Mn2+; Molybdate; Sodium; Ammonium; Nickel; O2; Phosphate; Selenate; Selenite; Sulfate; L-Tryptophan; Tungstate; Zinc.